3-chlorotoluene degradation II in an organism or community that the file does not name
Subsystem of MGYG000316505.gff (ParkinsonLab/ChickenGIT_modeling), a genome-scale metabolic model of an organism or community that the file does not name. It holds 8 reactions and 3 genes.

reaction | equation | compartment | EC | gene rule | PMID
rxn00957_c0: 4-hydroxybenzaldehyde:NAD+ oxidoreductase | H2O + NAD + p-Hydroxybenzaldehyde ⇌ 2 H+ + NADH + 4-Hydroxybenzoate | cytosol | 1.2.1.28 | - | -
rxn01032_c0: Benzaldehyde:NAD+ oxidoreductase | H2O + NAD + Benzaldehyde ⇌ 2 H+ + NADH + Benzoate | cytosol | 1.2.1.28 | MGYG000316505_7_53260_51785 | -
rxn01902_c0: Phenylethylalcohol:NAD+ oxidoreductase | NAD + 2-phenylethanol ⇌ H+ + NADH + alpha-Tolualdehyde | cytosol | 1.1.1.1 | MGYG000316505_21_19317_21902 | -
rxn02996_c0: 4-Hydroxyphenylethanol:NAD+ oxidoreductase | NAD + Tyrosol ⇌ H+ + NADH + 4-Hydroxyphenylacetaldehyde | cytosol | 1.1.1.1 | MGYG000316505_21_19317_21902 | -
rxn03601_c0: p-Methylbenzaldehyde:NADP+ oxidoreductase | H2O + NADP + p-Tolualdehyde ⇌ 2 H+ + NADPH + Toluate | cytosol | 1.2.1.7 | MGYG000316505_12_25389_26666 or MGYG000316505_7_53260_51785 | -
rxn03934_c0: rxn03934 | H2O + NADP + o-Tolualdehyde ⇌ 2 H+ + NADPH + o-Toluate | cytosol | 1.2.1.7 | MGYG000316505_12_25389_26666 or MGYG000316505_7_53260_51785 | -
rxn03935_c0: rxn03935 | H2O + NADP + m-Tolualdehyde ⇌ 2 H+ + NADPH + m-toluate | cytosol | 1.2.1.7 | MGYG000316505_12_25389_26666 or MGYG000316505_7_53260_51785 | -
rxn07482_c0: 3-hydroxybenzaldehyde:NAD+ oxidoreductase | H2O + NAD + 3-Hydroxybenzaldehyde ⇌ 2 H+ + NADH + 3-Hydroxybenzoate | cytosol | 1.2.1.28 | - | -